One subsystem of AGORA2 Clostridium sp KLE 1755, a genome-scale metabolic model of Clostridium sp KLE 1755, version 2.01: 7 reactions and 6 genes.

- D-Erythrose 4-phosphate + H2O + NAD+ ⇌ 4-Phospho-D-erythronate + 2 H+ + NADH in the cytosol. Erythrose 4-phosphate dehydrogenase (EC 1.2.1.72), encoded by HMPREF1548_RS13005.
- Glyceraldehyde 3-phosphate + L-glutamine + D-ribulose 5-phosphate(2-) → L-glutamate + 3 H2O + H+ + phosphate + Pyridoxal 5-phosphate in the cytosol. Pyridoxine biosynthesis glutamine amidotransferase (EC 2.4.2.-), encoded by HMPREF1548_RS25775 or HMPREF1548_RS25780.
- L-glutamate + 2-Oxo-3-hydroxy-4-phosphobutanoate ⇌ 2-Oxoglutarate + O-Phospho-4-hydroxy-L-threonine in the cytosol. O-Phospho-4-hydroxy-L-threonine:2-oxoglutarate aminotransferase (EC 2.6.1.52), encoded by HMPREF1548_RS08840.
- H2O + O-Phospho-4-hydroxy-L-threonine → 4-Hydroxy-L-threonine + phosphate in the cytosol. 4-Hydroxy-L-threonine synthase (EC 4.2.3.1), encoded by HMPREF1548_RS11965.
- ATP + Pyridoxamine → ADP + H+ + Pyridoxamine 5-phosphate in the cytosol. Pyridoxamine Kinase (EC 2.7.1.35), encoded by HMPREF1548_RS25765.
- ATP + Pyridoxal → ADP + H+ + Pyridoxal 5-phosphate in the cytosol. Pyridoxal Kinase (EC 2.7.1.35), encoded by HMPREF1548_RS25765.
- ATP + Pyridoxine → ADP + H+ + Pyridoxine 5-phosphate in the cytosol. Pyridoxine Kinase (EC 2.7.1.35), encoded by HMPREF1548_RS25765.

Genes: HMPREF1548_RS11965, HMPREF1548_RS13005, HMPREF1548_RS08840, HMPREF1548_RS25775, HMPREF1548_RS25780, HMPREF1548_RS25765

Subsystem: Vitamin B6 metabolism